One subsystem of Path2Models BMID000000142139, a genome-scale metabolic model of Cronobacter sakazakii SP291: 24 reactions and 15 genes.
The model assigns no subsystems; reactions are grouped by the KEGG pathway of their KEGG reaction, so a group may be only a fragment of its pathway. Arrows are two-way because the pipeline did not curate directions.

reaction | equation | compartment | EC | gene rule | PMID
R03898 | H2O + citraconate(2-) ⇌ D-erythro-3-methylmalate(2-) | intracellular | 4.2.1.35 | CSSP291_15115 or CSSP291_15120 | -
(2R,3S)-3-methylmalate:NAD+ oxidoreductase | NADH(2-) + CO(2) + 2-oxobutanoate ⇌ D-erythro-3-methylmalate(2-) + NAD(+) | intracellular | 1.1.1.85, 1.1.1.n5 | CSSP291_15110 | -
3-Isopropylmalate:NAD+ oxidoreductase | H(+) + NADH(2-) + (2S)-2-isopropyl-3-oxosuccinate(2-) ⇌ NAD(+) + (2R,3S)-3-isopropylmalate(2-) | intracellular | 1.1.1.85 | CSSP291_15110 | -
3-Isopropylmalate hydro-lyase | (2R,3S)-3-isopropylmalate(2-) ⇌ 2-isopropylmaleate(2-) + H2O | intracellular | 4.2.1.33 | CSSP291_15115 or CSSP291_15120 | -
2-Isopropylmalate hydro-lyase | (2S)-2-isopropylmalate(2-) ⇌ 2-isopropylmaleate(2-) + H2O | intracellular | 4.2.1.33 | CSSP291_15115 or CSSP291_15120 | -
L-leucine:NAD+ oxidoreductase (deaminating) | H(+) + NADH(2-) + NH4(+) + 4-methyl-2-oxopentanoate ⇌ L-leucine zwitterion + H2O + NAD(+) | intracellular | 1.4.1.9 | CSSP291_17525 | -
L-Leucine:2-oxoglutarate aminotransferase | 4-methyl-2-oxopentanoate + L-glutamate ⇌ L-leucine zwitterion + 2-oxoglutarate | intracellular | 2.6.1.42, 2.6.1.6, 2.6.1.67 | CSSP291_17525 | -
L-Valine:2-oxoglutarate aminotransferase | 3-methyl-2-oxobutanoate + L-glutamate ⇌ L-valine zwitterion + 2-oxoglutarate | intracellular | 2.6.1.42, 2.6.1.6 | CSSP291_17525 or CSSP291_04705 or CSSP291_19245 | -
L-Isoleucine:2-oxoglutarate aminotransferase | 2-oxoglutarate + L-isoleucine zwitterion ⇌ (S)-3-methyl-2-oxovalerate + L-glutamate | intracellular | 2.6.1.42, 2.6.1.67 | CSSP291_17525 | -
(R)-2,3-Dihydroxy-3-methylpentanoate hydro-lyase | H2O + (S)-3-methyl-2-oxovalerate ⇌ (2R,3R)-2,3-dihydroxy-3-methylpentanoate | intracellular | 4.2.1.9 | CSSP291_17520 | -
(R)-2,3-Dihydroxy-3-methylpentanoate:NADP+ oxidoreductase (isomerizing) | H(+) + (R)-3-hydroxy-3-methyl-2-oxopentanoate + NADPH ⇌ (2R,3R)-2,3-dihydroxy-3-methylpentanoate + NADP(+) | intracellular | 1.1.1.86 | CSSP291_17505 | -
(R)-2,3-Dihydroxy-3-methylbutanoate:NADP+ oxidoreductase (isomerizing) | H(+) + 3-hydroxy-3-methyl-2-oxobutanoate + NADPH ⇌ NADP(+) + 2,3-dihydroxy-3-methylbutanoate | intracellular | 1.1.1.86 | CSSP291_17505 | -
2,3-Dihydroxy-3-methylbutanoate hydro-lyase | 2,3-dihydroxy-3-methylbutanoate ⇌ H2O + 3-methyl-2-oxobutanoate | intracellular | 4.2.1.9 | CSSP291_17520 | -
acetyl-CoA:3-methyl-2-oxobutanoate C-acetyltransferase (thioester-hydrolysing, carboxymethyl-forming) | H2O + acetyl-CoA(4-) + 3-methyl-2-oxobutanoate ⇌ H(+) + CoA + (2S)-2-isopropylmalate(2-) | intracellular | 2.3.3.13, 4.1.3.12 | CSSP291_15105 | -
L-Valine:pyruvate aminotransferase | 3-methyl-2-oxobutanoate + L-alanine zwitterion ⇌ L-valine zwitterion + pyruvate | intracellular | 2.6.1.66 | CSSP291_04705 or CSSP291_19245 or CSSP291_17525 | -
pyruvate:2-oxobutanoate acetaldehydetransferase (decarboxylating) | H(+) + 2-oxobutanoate + pyruvate ⇌ (S)-2-hydroxy-2-ethyl-3-oxobutanoate + CO(2) | intracellular | 2.2.1.6, 4.1.3.18 | CSSP291_04190 or CSSP291_15090 or CSSP291_15095 or CSSP291_17530 or CSSP291_17535 | -
(S)-2-Aceto-2-hydroxybutanoate:NADP+ oxidoreductase (isomerizing) | (S)-2-hydroxy-2-ethyl-3-oxobutanoate ⇌ (R)-3-hydroxy-3-methyl-2-oxopentanoate | intracellular | 1.1.1.86, 5.4.99.3 | CSSP291_17505 | -
pyruvate:pyruvate acetaldehydetransferase (decarboxylating) | H(+) + 2 pyruvate ⇌ CO(2) + 2-acetyllactate | intracellular | 2.2.1.6, 4.1.3.18 | CSSP291_04190 or CSSP291_15090 or CSSP291_15095 or CSSP291_17530 or CSSP291_17535 | -
2-Acetolactate methylmutase | 3-hydroxy-3-methyl-2-oxobutanoate ⇌ 2-acetyllactate | intracellular | 1.1.1.86, 5.4.99.3 | CSSP291_17505 | -
R01652 | H(+) + (2S)-2-isopropyl-3-oxosuccinate(2-) ⇌ CO(2) + 4-methyl-2-oxopentanoate | intracellular | 1.1.1.85 | CSSP291_15110 | -
L-Valine:NAD+ oxidoreductase(deaminating) | H(+) + NADH(2-) + NH4(+) + 3-methyl-2-oxobutanoate ⇌ L-valine zwitterion + H2O + NAD(+) | intracellular | 1.4.1.23, 1.4.1.9 | CSSP291_04705 or CSSP291_17525 or CSSP291_19245 | -
L-Isoleucine:NAD+ oxidoreductase(deaminating) | H2O + L-isoleucine zwitterion + NAD(+) ⇌ H(+) + NADH(2-) + NH4(+) + (S)-3-methyl-2-oxovalerate | intracellular | 1.4.1.9 | CSSP291_17525 | -
L-threonine ammonia-lyase (2-oxobutanoate-forming) | NH4(+) + 2-oxobutanoate ⇌ L-threonine zwitterion | intracellular | 4.3.1.19 | CSSP291_17515 | -
(R)-2-Methylmalate hydro-lyase | H2O + citraconate(2-) ⇌ D-citramalate(2-) | intracellular | 4.2.1.35 | CSSP291_15115 or CSSP291_15120 | -

Genes: CSSP291_17515, CSSP291_17525, CSSP291_04705, CSSP291_19245, CSSP291_15115, CSSP291_15120, CSSP291_15110, CSSP291_17505, CSSP291_15105, CSSP291_17520, CSSP291_04190, CSSP291_15090, CSSP291_15095, CSSP291_17530, CSSP291_17535

Subsystem: Valine, leucine and isoleucine biosynthesis